# Cardiolipin Biosynthesis CL(20:2(11Z,14Z)/18:1(9Z)/18:1(9Z)/20:3(11Z,14Z,17Z)) (SMP0240559)

Organism: Homo sapiens
Category: Metabolite Pathway / Metabolic

## Description
Cardiolipin (CL) is an important component of the inner mitochondrial membrane where it constitutes about 20% of the total lipid composition. It is essential for the optimal function of numerous enzymes that are involved in mitochondrial energy metabolism (Wikipedia). Cardiolipin biosynthesis occurs mainly in the mitochondria, but there also exists an alternative synthesis route for CDP-diacylglycerol that takes place in the endoplasmic reticulum. This second route may supplement this pathway. All membrane-localized enzymes are coloured dark green in the image. First, dihydroxyacetone phosphate (or glycerone phosphate) from glycolysis is used by the cytosolic enzyme glycerol-3-phosphate dehydrogenase [NAD(+)] to synthesize sn-glycerol 3-phosphate. Second, the mitochondrial outer membrane enzyme glycerol-3-phosphate acyltransferase esterifies an acyl-group to the sn-1 position of sn-glycerol 3-phosphate to form 1-acyl-sn-glycerol 3-phosphate (lysophosphatidic acid or LPA). Third, the enzyme 1-acyl-sn-glycerol-3-phosphate acyltransferase converts LPA into phosphatidic acid (PA or 1,2-diacyl-sn-glycerol 3-phosphate) by esterifying an acyl-group to the sn-2 position of the glycerol backbone. PA is then transferred to the inner mitochondrial membrane to continue cardiolipin synthesis. Fourth, magnesium-dependent phosphatidate cytidylyltransferase catalyzes the conversion of PA into CDP-diacylglycerol. Fifth, CDP-diacylglycerol--glycerol-3-phosphate 3-phosphatidyltransferase synthesizes phosphatidylglycerophosphate (PGP). Sixth, phosphatidylglycerophosphatase and protein-tyrosine phosphatase dephosphorylates PGP to form phosphatidylglycerol (PG). Last, cardiolipin synthase catalyzes the synthesis of cardiolipin by transferring a phosphatidyl group from a second CDP-diacylglycerol to PG. It requires a divalent metal cation cofactor.

## Reactions among these elements
1. Dihydroxyacetone phosphate + NADH => Glycerol 3-phosphate + NAD; catalysed by Glycerol-3-phosphate dehydrogenase [NAD(+)], cytoplasmic (GPD1)
2. Eicosadienoyl-CoA + Glycerol 3-phosphate => Coenzyme A + LysoPA(20:2(11Z,14Z)/0:0); catalysed by Glycerol-3-phosphate acyltransferase (GPAM)

## Proteins
Glycerol-3-phosphate dehydrogenase [NAD(+)], cytoplasmic (GPD1, P21695); 1-Acyl-sn-glycerol-3-phosphate acyltransferase epsilon (AGPAT5, Q9NUQ2); Phosphatidate cytidylyltransferase 2 (CDS2, O95674); CDP-diacylglycerol--glycerol-3-phosphate 3-phosphatidyltransferase, mitochondrial (PGS1, Q32NB8); Phosphatidylglycerophosphatase and protein-tyrosine phosphatase 1 (PTPMT1, Q8WUK0); Cardiolipin synthase (CRLS1, Q9UJA2); Glycerol-3-phosphate acyltransferase

## Genes in the diagram
GPAM

## Metabolites
Coenzyme A; Cytidine monophosphate; Cytidine triphosphate; Dihydroxyacetone phosphate; Eicosadienoyl-CoA; Glycerol 3-phosphate; Hydrogen Ion; LysoPA(20:2(11Z,14Z)/0:0); NAD; NADH; Oleoyl-CoA; PA(20:2(11Z,14Z)/18:1(9Z)); PG(16:0/16:0); Phosphate; Pyrophosphate; Water

## References
PMID 16678169, PMID 21173190, PMID 22409430, PMID 18238778, PMID 16460752, PMID 24549054, PMID 7772607, PMID 14702039, PMID 17974005